ABC transporters - Clostridium botulinum B Eklund 17B (NRP)
KEGG pathway cbk02010
Organism: Clostridium botulinum B Eklund 17B (NRP) (Prokaryotes > Bacteria > Clostridia > Clostridium)
Genes are placed on KEGG's reference pathway by orthology. The organism may not use every step.
Class: Environmental Information Processing > Membrane transport

## Interactions and regulation (reference wiring, genes placed by orthology)
  Orthophosphate is linked to the complex of pstB + pstA + pstC + CLL_A1197 [pstS] (relation type not given).
  Teichoic acid is linked to the complex of rfbB + rfbA (relation type not given).
  Spermidine/Putrescine is linked to the complex of CLL_A0996 [potA] + potB + CLL_A0994 [potC] + potD (relation type not given).
  Fe3+ is linked to CLL_A1133 [afuA]/CLL_A0384 [afuA] (relation type not given).
  Molybdate is linked to the complex of CLL_A1391 [modC] + CLL_A1390 [modB] + modA (relation type not given).
  Bacitracin is linked to the complex of CLL_A1122 [bceA] + CLL_A1121 [bceB] (relation type not given).
  L-Arginine/L-Lysine/L-Histidine is linked to the complex of CLL_A3280 [artP] + CLL_A3279 [artQ] + CLL_A3278 [artR] (relation type not given).
  Maltose/Maltodextrin is linked to CLL_A0973 [msmX] (relation type not given).
  Betaine/Choline/L-Proline is linked to the complex of CLL_A2926 [opuA]/CLL_A1424 [opuA] + CLL_A2925 [opuC] (relation type not given).
  Galactose oligosaccharide/Cyclomaltodextrin/Maltodextrin is linked to the complex of CLL_A0973 [msmX] + CLL_A2024 [ganQ] + CLL_A2025 [ganP] + CLL_A2023 [cycB] (relation type not given).
  Bacitracin is linked to the complex of CLL_A3097 [braD] + CLL_A3096 [braE] (relation type not given).
  Melibiose/Raffinose/Isomaltotriose is linked to the complex of CLL_A0973 [msmX] + CLL_A0138 [msmG] + CLL_A0137 [msmF] + CLL_A0136 [msmE] (relation type not given).
  Mannitol/D-Sorbitol is linked to CLL_A0973 [msmX] (relation type not given).
  D-Methionine is linked to the complex of CLL_A0743 [metN] + CLL_A0744 [metI] + CLL_A0745 [metQ] (relation type not given).
  Sucrose/Maltose/alpha,alpha-Trehalose is linked to CLL_A0973 [msmX] (relation type not given).
  Oligopeptide is linked to the complex of CLL_A2489 [oppF] + CLL_A2490 [oppD] + CLL_A2491 [oppC] + CLL_A2492 [oppB] + oppA/CLL_A2488 [oppA]/CLL_A0414 [oppA] (relation type not given).
  Cellobiose is linked to CLL_A0973 [msmX] (relation type not given).
  alpha-1,5-L-Arabinobiose/alpha-1,5-L-Arabinotriose/alpha-1,5-L-Arabinotetraose is linked to CLL_A0973 [msmX] (relation type not given).
  Chitobiose is linked to CLL_A0973 [msmX] (relation type not given).
  D-Glucose/D-Mannose is linked to CLL_A0973 [msmX] (relation type not given).
  Adenosine/Inosine/Uridine is linked to the complex of CLL_A2974 [bmpA] + CLL_A2971 [nupC] + CLL_A2973 [nupA] + CLL_A2972 [nupB] (relation type not given).
  Zinc cation is linked to the complex of CLL_A0773 [znuC] + CLL_A0772 [znuB] + CLL_A0549 [znuA] (relation type not given).
  Methyl beta-D-galactoside is linked to CLL_A2524 [mglB]/CLL_A2600 [mglB] (relation type not given).
  AI-2/D-Ribose/D-Xylose is linked to the complex of CLL_A1529 [rbsA] + CLL_A1530 [rbsC] + CLL_A1531 [rbsB] (relation type not given).
  Cobalt ion is linked to the complex of cbiQ/CLL_A2029 [cbiQ] + cbiM/CLL_A2030 [cbiM] + CLL_A2028 [cbiO]/CLL_A0653 [cbiO] + CLL_A0655 [cbiN] (relation type not given).
  Nickel is linked to the complex of cbiQ/CLL_A2029 [cbiQ] + cbiM/CLL_A2030 [cbiM] + CLL_A2028 [cbiO]/CLL_A0653 [cbiO] (relation type not given).
  Biotin is linked to CLL_A2836 [bioY]/CLL_A0720 [bioY] (relation type not given).
  Biotin is linked to the complex of CLL_A0271 [ecfT] + CLL_A0269 [ecfA1] + CLL_A2836 [bioY]/CLL_A0720 [bioY] + CLL_A0270 [ecfA2] (relation type not given).

## Genes
  modA (CLL_A1389): molybdate ABC transporter, periplasmic molybdate-binding protein [K02020]
  modA (CLL_A3045): molybdate ABC transporter, periplasmic molybdate-binding protein [K02020]
  CLL_A1390: putative membrane protein [K02018]
  CLL_A1391: spermidine/putrescine import ATP-binding protein PotA [K02017; EC 7.3.2.5]
  CLL_A1133: ABC transporter substrate-binding protein [K02012]
  CLL_A0384: ABC transporter, substrate-binding protein [K02012]
  potD (CLL_A0993): spermidine/putrescine-binding periplasmic protein PotD [K11069]
  CLL_A0994: spermidine/putrescine transport system permease protein PotC [K11070]
  potB (CLL_A0995): spermidine/putrescine ABC transporter, permease protein PotB [K11071]
  CLL_A0996: spermidine/putrescine import ATP-binding protein PotA [K11072; EC 7.6.2.11]
  CLL_A2925: glycine betaine/carnitine/choline transport system permease protein opucb [K05845, K05846]
  CLL_A2926: glycine betaine/L-proline ABC transporter, ATP-binding protein [K05847; EC 7.6.2.9]
  CLL_A1424: glycine betaine/carnitine/choline transport ATP-binding protein [K05847; EC 7.6.2.9]
  CLL_A0973: multiple sugar-binding transport ATP-binding protein MsmK [K10112; EC 7.5.2.-]
  CLL_A2023: putative bacterial extracellular solute-binding protein [K15770]
  CLL_A2025: maltose:maltodextrin transport system permease [K15771]
  CLL_A2024: maltose:maltodextrin transport system permease [K15772]
  CLL_A0136: sugar ABC transporter substrate-binding protein [K10117]
  CLL_A0137: ABC-type sugar transport system, permease component [K10118]
  CLL_A0138: sugar ABC transporter permease [K10119]
  CLL_A2974: lipoprotein, bmp family [K07335]
  CLL_A2972: sugar ABC transporter, permease protein [K23535]
  CLL_A2971: sugar ABC transporter, permease protein [K23536]
  CLL_A2973: sugar ABC transporter, ATP-binding protein [K23537]
  CLL_A1531: D-ribose-binding protein [K10439]
  CLL_A1530: ribose transport system permease protein RbsC [K10440]
  CLL_A1529: ribose import ATP-binding protein RbsA [K10441; EC 7.5.2.7]
  CLL_A1528: high affinity ribose transport protein RbsD [K06726; EC 5.4.99.62]
  CLL_A2524: D-galactose-binding periplasmic protein [K10540]
  CLL_A2600: D-galactose-binding periplasmic protein [K10540]
  CLL_A1197: periplasmic phosphate-binding protein [K02040]
  pstC (CLL_A1198): phosphate ABC transporter, permease protein PstC [K02037]
  pstA (CLL_A1199): phosphate ABC transporter, permease protein PstA [K02038]
  pstB (CLL_A1200): phosphate ABC transporter, ATP-binding protein [K02036; EC 7.3.2.1]
  CLL_A3280: amino acid ABC transporter [K23059]
  CLL_A3279: amino acid ABC transporter, amino acid-binding/permease protein [K17077]
  CLL_A3278: glutamine transport ATP-binding protein GlnQ [K23060; EC 7.4.2.1]
  CLL_A0745: D-methionine-binding lipoprotein MetQ [K02073]
  CLL_A0744: D-methionine transport system permease protein MetI [K02072]
  CLL_A0743: methionine import ATP-binding protein MetN [K02071]
  CLL_A2488: oligopeptide-binding protein OppA [K15580]
  oppA (CLL_A2494): oligopeptide ABC transporter, periplasmic oligopeptide-binding protein [K15580]
  CLL_A0414: putative extracellular solute-binding protein [K15580]
  CLL_A2492: oligopeptide transport system permease protein OppB [K15581]
  CLL_A2491: oligopeptide transport system permease protein OppC [K15582]
  CLL_A2490: oligopeptide transport ATP-binding protein OppD [K15583]
  CLL_A2489: oligopeptide transport ATP-binding protein AppF [K10823]
  CLL_A0549: periplasmic solute binding protein family [K09815]
  CLL_A0772: putative metal ion ABC transporter, permease protein [K09816]
  CLL_A0773: putative metal ion ABC transporter, ATP-binding protein [K09817; EC 7.2.2.20]
  CLL_A0655: cobalt/cobalamin transport protein CbiN [K02009]
  CLL_A2030: cobalamin [K02007]
  cbiM (CLL_A0654): cobalamin biosynthesis protein CbiM [K02007]
  CLL_A2029: cobalt ABC transporter, inner membrane subunit CbiQ [K02008]
  cbiQ (CLL_A0652): cobalt ABC transporter, permease protein CbiQ [K02008]
  CLL_A2028: cobalt import ATP-binding protein CbiO [K02006]
  CLL_A0653: cobalt import ATP-binding protein CbiO 2 [K02006]
  CLL_A2836: BioY protein [K03523]
  CLL_A0720: BioY family protein [K03523]
  CLL_A0271: cobalt transport permease, CbiQ family [K16785]
  CLL_A0269: cobalt import ATP-binding protein CbiO 3 [K16786; EC 7.-.-.-]
  CLL_A0270: cobalt import ATP-binding protein CbiO 2 [K16787; EC 7.-.-.-]
  rfbA (CLL_A3248): O-antigen export system ATP-binding protein RfbA [K09692]
  rfbB (CLL_A3247): O-antigen export system ATP-binding protein RfbB [K09693; EC 7.5.2.4]
  CLL_A1121: ABC transporter, permease [K11632]
  CLL_A1122: bacitracin export ATP-binding protein BceA [K11631]
  CLL_A2210: putative lantibiotic ABC transporter, permease protein [K20491]
  CLL_A2209: putative lantibiotic ABC transporter, permease protein [K20492]
  CLL_A2211: antibiotic ABC transporter, ATP-binding protein [K20490]
  CLL_A3096: ABC-type antimicrobial peptide transport system, permease component [K19084]
  CLL_A3097: bacitracin export ATP-binding protein BceA [K19083]
  CLL_A3352: efflux ABC transporter, permease protein, FtsX family [K09811]
  ftsE (CLL_A3353): cell division ATP-binding protein FtsE [K09812]
  CLL_A1674: putative membrane protein [K16919]
  CLL_A1673: ABC transporter, ATP-binding protein [K16921]
  CLL_A0724: ABC transporter, ATP-binding/permease protein [K18887]
  CLL_A2953: ABC transporter, ATP-binding/permease protein [K18887]
  CLL_A0725: lipid A export ATP-binding/permease protein MsbA [K18888]
  CLL_A2952: lipid A export ATP-binding/permease protein MsbA [K18888]
  CLL_A2014: ABC transporter, ATP-binding protein [K18231]
